Fatty acid degradation - Streptococcus pyogenes M1 GAS (serotype M1)
KEGG pathway spy00071
Organism: Streptococcus pyogenes M1 GAS (serotype M1) (Prokaryotes > Bacteria > Bacilli > Streptococcus)
Derived from the reference map by orthology, which does not show that the pathway is active here.
Class: Metabolism > Lipid metabolism

Reactions:
* 3-Oxohexanoyl-CoA <=> Butanoyl-CoA + Acetyl-CoA. Acetyl-CoA + Butanoyl-CoA <=> CoA + 3-Oxohexanoyl-CoA (R01177, EC 2.3.1.9). Catalysed by acetyl-CoA C-acetyltransferase: SPy_0140, SPy_0524, atoB (SPy_1637).
* Acetoacetyl-CoA <=> Acetyl-CoA. 2 Acetyl-CoA <=> CoA + Acetoacetyl-CoA (R00238, EC 2.3.1.9). Catalysed by acetyl-CoA C-acetyltransferase: SPy_0140, SPy_0524, atoB.
* Primary alcohol <=> Aldehyde. Primary alcohol + NAD+ <=> Aldehyde + NADH + H+ (R00623, EC 1.1.1.1). Catalysed by alcohol dehydrogenase, propanol-preferring: adhA (SPy_0044).
